One subsystem of 104628.50 (emmamglass/ProbioticsAndWomensHealth), a genome-scale metabolic model of Helicobacter suis: 5 reactions and 4 genes.
The model file names no subsystems; reactions are grouped by the subsystem or pathway that their identifiers have in BiGG, VMH, KEGG or MetaCyc, so a group may be only a fragment of its pathway.
The model names genes by KEGG entries, such as bur:Bcep18194_B2855. These are probably homologs, not this organism's own genes.

1. PYRIDOXINE-4-DEHYDROGENASE-RXN, EC 1.1.1.65
   Pyridoxol + NADP ⇌ Pyridoxal + NADPH + H+  (cytosol)
   Genes: bur:Bcep18194_B2855

2. O-Phospho-4-hydroxy-L-threonine phospho-lyase (adding water), EC 4.2.3.1
   4-(Phosphonooxy)-threonine + H2O → 4-Hydroxy-L-threonine + Phosphate  (cytosol)
   Genes: hbi:HBZC1_05430

3. NAD-dependent threonine 4-phosphate dehydrogenase, EC 1.1.1.262
   NAD + 4-(Phosphonooxy)-threonine ⇌ 2-Amino-3-oxo-4-phosphonooxybutyrate + NADH + H+  (cytosol)
   Genes: hfe:HFELIS_08230

4. rxn05116
   H+ + 2-Amino-3-oxo-4-phosphonooxybutyrate → CO2 + 3-Amino-2-oxopropyl phosphate  (cytosol)
   Genes: hfe:HFELIS_08230

5. pyridoxine 5'-phosphate synthase, EC 2.6.99.2
   3-Amino-2-oxopropyl phosphate + 1-deoxy-D-xylulose5-phosphate → Pyridoxine phosphate + 2 H2O + Phosphate + H+  (cytosol)
   Genes: hfe:HFELIS_08220

Subsystem: Vitamin B6 metabolism